HOT1A3_ProkkaAnnotation_gapfill_model_SEED_model (wosnat/HOT1A3-model): Drug metabolism - cytochrome P450
Organism: an organism or community that the file does not name
6 reactions and 5 genes.
The model file names no subsystems; reactions are grouped by the subsystem or pathway that their identifiers have in BiGG, VMH, KEGG or MetaCyc, so a group may be only a fragment of its pathway.

1. 4 glutathionyl cyclophosphamide hydrolase (rxn11808_c0), EC 2.5.1.18
   GSH + Aldophosphamide <-> H2O + 4-Glutathionyl cyclophosphamide  (cytosol_0)
   Genes: ACZ81_RS14980

2. 4-hydroxy-5-phenyltetrahydro-1,3-oxazin-2-one:NAD+ oxidoreductase (rxn11838_c0), EC 1.1.1.1
   NAD + 4-Hydroxy-5-phenyltetrahydro-1,3-oxazin-2-one <-> NADH + H+ + 5-Phenyl-1,3-oxazinane-2,4-dione  (cytosol_0)
   Genes: ACZ81_RS11285 or ACZ81_RS02770 or ACZ81_RS15785

3. Monoethylglycinexylidide amidohydrolase (rxn12033_c0), EC 3.1.1.1
   H2O + Monoethylglycinexylidide <-> H+ + 2,6-DMA + N-Ethylglycine  (cytosol_0)
   Genes: ACZ81_RS00530

4. Lidocaine amidohydrolase (rxn11828_c0), EC 3.1.1.1
   H2O + Lidocaine <-> H+ + 2,6-DMA + N,N-Diethylglycine  (cytosol_0)
   Genes: ACZ81_RS00530

5. alcophosphamide:NAD+ oxidoreductase (rxn11809_c0), EC 1.1.1.1
   NADH + H+ + Aldophosphamide <-> NAD + Alcophosphamide  (cytosol_0)
   Genes: ACZ81_RS11285 or ACZ81_RS02770 or ACZ81_RS15785

6. 2-phenyl-1,3-propanediol monocarbamate:NAD+ oxidoreductase (rxn11834_c0), EC 1.1.1.1
   NAD + 2-Phenyl-1,3-propanediol monocarbamate <-> NADH + H+ + 3-Carbamoyl-2-phenylpropionaldehyde  (cytosol_0)
   Genes: ACZ81_RS11285 or ACZ81_RS02770 or ACZ81_RS15785

Genes: ACZ81_RS14980, ACZ81_RS11285, ACZ81_RS02770, ACZ81_RS15785, ACZ81_RS00530